bin_011 (David-Lee86/min-com-choc): PWY-8279
Organism: an organism or community that the file does not name
29 reactions and 10 genes.

- an acetoacetyl-[acp] + NADPH + H+ → a (3R)-3-hydroxybutanoyl-[acp] + NADP+ in the cytosol. acetoacetyl-[acyl-carrier protein] reductase, encoded by (bin_011_contig5_54133_54687_-) or (bin_011_contig5_53957_54136_-) or (bin_011_contig9_10674_11477_-) or (bin_011_contig1_17065_17469_+).
- a (3R)-3-hydroxybutanoyl-[acp] → H2O + a (2E)-but-2-enoyl-[acp] in the cytosol. (3R)-3-hydroxybutanoyl-[acyl-carrier-protein] hydratase, encoded by (bin_011_contig5_57513_57836_-) or (bin_011_contig5_51824_52258_-).
- a (2E)-but-2-enoyl-[acp] + NADPH + H+ → a butanoyl-[acp] + NADP+ in the cytosol. crotonyl-[acyl-carrier protein] reductase (NADP), encoded by bin_011_contig5_48048_48812_-.
- a butanoyl-[acp] + a malonyl-[acp] + H+ → a 3-oxohexanoyl-[acp] + CO2 + a soluble [acyl-carrier protein] in the cytosol. 3-oxo-hexanoyl-[acyl-carrier protein] synthase, encoded by (bin_011_contig5_53615_53944_-) or (bin_011_contig5_53334_53588_-) or (bin_011_contig5_52710_53108_-).
- a 3-oxohexanoyl-[acp] + NADPH + H+ → a (3R)-3-hydroxyhexanoyl-[acp] + NADP+ in the cytosol. 3-hydroxyhexanoyl-[acyl-carrier protein] reductase, encoded by (bin_011_contig5_54133_54687_-) or (bin_011_contig1_17065_17469_+) or (bin_011_contig9_10674_11477_-) or (bin_011_contig5_53957_54136_-).
- a (3R)-3-hydroxyhexanoyl-[acp] → a (2E)-hex-2-enoyl-[acp] + H2O in the cytosol. (3R)-3-Hydroxybutanoyl-[acyl-carrier-protein] hydro-lyase, encoded by (bin_011_contig5_57513_57836_-) or (bin_011_contig5_51824_52258_-).
- a (2E)-hex-2-enoyl-[acp] + NADPH + H+ → a hexanoyl-[acp] + NADP+ in the cytosol. trans hex-2-enoyl-[acp] reductase, encoded by bin_011_contig5_48048_48812_-.
- a hexanoyl-[acp] + a malonyl-[acp] + H+ → a 3-oxooctanoyl-[acp] + CO2 + a soluble [acyl-carrier protein] in the cytosol. 3-oxo-octanoyl-[acyl-carrier protein] synthase, encoded by (bin_011_contig5_53615_53944_-) or (bin_011_contig5_53334_53588_-) or (bin_011_contig5_52710_53108_-).
- a 3-oxooctanoyl-[acp] + NADPH + H+ → a (3R)-3-hydroxyoctanoyl-[acp] + NADP+ in the cytosol. 3-oxo-octanoyl-[acyl-carrier protein] reductase, encoded by (bin_011_contig5_54133_54687_-) or (bin_011_contig5_53957_54136_-) or (bin_011_contig9_10674_11477_-) or (bin_011_contig1_17065_17469_+).
- a (3R)-3-hydroxyoctanoyl-[acp] → a (2E)-oct-2-enoyl-[acp] + H2O in the cytosol. (3R)-3-hydroxyoctanoyl-[acyl-carrier protein] hydro-lyase (oct-2-enoyl-[acyl-carrier protein]-forming), encoded by (bin_011_contig5_57513_57836_-) or (bin_011_contig5_51824_52258_-).
- a (2E)-oct-2-enoyl-[acp] + NADPH + H+ → an octanoyl-[acp] + NADP+ in the cytosol. trans oct-2-enoyl-[acyl-carrier protein] reductase, encoded by bin_011_contig5_48048_48812_-.
- an octanoyl-[acp] + a malonyl-[acp] + H+ → a 3-oxodecanoyl-[acp] + CO2 + a soluble [acyl-carrier protein] in the cytosol. 3-oxo-decanoyl-[acyl-carrier protein] synthase, encoded by (bin_011_contig5_53615_53944_-) or (bin_011_contig5_53334_53588_-) or (bin_011_contig5_52710_53108_-).
- a 3-oxodecanoyl-[acp] + NADPH + H+ → a (3R)-3-hydroxydecanoyl-[acp] + NADP+ in the cytosol. 3-oxo-decanoyl-[acyl-carrier protein] reductase, encoded by (bin_011_contig5_53957_54136_-) or (bin_011_contig5_54133_54687_-) or (bin_011_contig1_17065_17469_+) or (bin_011_contig9_10674_11477_-).
- a (3R)-3-hydroxydecanoyl-[acp] → a (2E)-dec-2-enoyl-[acp] + H2O in the cytosol. (3R)-3-hydroxydecanoyl-[acyl-carrier protein] hydro-lyase, encoded by (bin_011_contig5_57513_57836_-) or (bin_011_contig5_51824_52258_-).
- a (2E)-dec-2-enoyl-[acp] + NADPH + H+ → a decanoyl-[acp] + NADP+ in the cytosol. trans-Δ2-decenoyl-[acp]reductase, encoded by bin_011_contig5_48048_48812_-.
- a decanoyl-[acp] + a malonyl-[acp] + H+ → a 3-oxododecanoyl-[acp] + CO2 + a soluble [acyl-carrier protein] in the cytosol. 3-oxo-dodecanoyl-[acyl-carrier protein] synthase, encoded by (bin_011_contig5_53615_53944_-) or (bin_011_contig5_53334_53588_-) or (bin_011_contig5_52710_53108_-).
- a 3-oxododecanoyl-[acp] + NADPH + H+ → a (3R)-3-hydroxydodecanoyl-[acp] + NADP+ in the cytosol. 3-oxo-dodecanoyl-[acyl-carrier protein] reductase, encoded by (bin_011_contig5_54133_54687_-) or (bin_011_contig5_53957_54136_-) or (bin_011_contig9_10674_11477_-) or (bin_011_contig1_17065_17469_+).
- a (3R)-3-hydroxydodecanoyl-[acp] → a (2E)-dodec-2-enoyl-[acp] + H2O in the cytosol. (3R)-3-Hydroxybutanoyl-[acyl-carrier-protein] hydro-lyase, encoded by (bin_011_contig5_57513_57836_-) or (bin_011_contig5_51824_52258_-).
- a (2E)-dodec-2-enoyl-[acp] + NADPH + H+ → a dodecanoyl-[acp] + NADP+ in the cytosol. trans dodec-2-enoyl-[acyl-carrier protein] reductase, encoded by bin_011_contig5_48048_48812_-.
- a dodecanoyl-[acp] + a malonyl-[acp] + H+ → a 3-oxotetradecanoyl-[acp] + CO2 + a soluble [acyl-carrier protein] in the cytosol. dodecanoyl-[acyl-carrier-protein]:malonyl-[acyl-carrier-protein], encoded by (bin_011_contig5_53615_53944_-) or (bin_011_contig5_53334_53588_-) or (bin_011_contig5_52710_53108_-).
- a 3-oxotetradecanoyl-[acp] + NADPH + H+ → a (3R)-3-hydroxytetradecanoyl-[acp] + NADP+ in the cytosol. 3-oxo-meristoyl-[acyl-carrier protein] reductase, encoded by (bin_011_contig5_54133_54687_-) or (bin_011_contig5_53957_54136_-) or (bin_011_contig9_10674_11477_-) or (bin_011_contig1_17065_17469_+).
- a (3R)-3-hydroxytetradecanoyl-[acp] → a (2E)-tetradec-2-enoyl-[acp] + H2O in the cytosol. (3R)-3-Hydroxypalmitoyl-[acyl-carrier-protein] hydro-lyase, encoded by (bin_011_contig5_57513_57836_-) or (bin_011_contig5_51824_52258_-).
- a (2E)-tetradec-2-enoyl-[acp] + NADPH + H+ → a myristoyl-[acp] + NADP+ in the cytosol. trans tetradec-2-enoyl-[acyl-carrier-protein] reductase, encoded by bin_011_contig5_48048_48812_-.
- a myristoyl-[acp] + a malonyl-[acp] + H+ → a 3-oxohexadecanoyl-[acp] + CO2 + a soluble [acyl-carrier protein] in the cytosol. 3-oxo-palmitoyl-[acyl-carrier protein] synthase, encoded by (bin_011_contig5_53615_53944_-) or (bin_011_contig5_53334_53588_-) or (bin_011_contig5_52710_53108_-).
- a 3-oxohexadecanoyl-[acp] + NADPH + H+ → a (3R)-3-hydroxyhexadecanoyl-[acp] + NADP+ in the cytosol. 3-oxo-palmitoyl-[acyl-carrier protein] reductase, encoded by (bin_011_contig5_54133_54687_-) or (bin_011_contig5_53957_54136_-) or (bin_011_contig9_10674_11477_-) or (bin_011_contig1_17065_17469_+).
- a (3R)-3-hydroxyhexadecanoyl-[acp] → H2O + a (2E)-hexadec-2-enoyl-[acp] in the cytosol. (3R)-3-hydroxypalmitoyl-[acyl-carrier protein] hydro-lyase (hexadec-2-enoyl-[acyl-carrier protein]-forming), encoded by (bin_011_contig5_57513_57836_-) or (bin_011_contig5_51824_52258_-).
- a (2E)-hexadec-2-enoyl-[acp] + NADPH + H+ → a palmitoyl-[acp] + NADP+ in the cytosol. trans hexadecenoyl-[acp] reductase (NADPH, B-specific), encoded by bin_011_contig5_48048_48812_-.
- a palmitoyl-[acp] + H2O → palmitate + a soluble [acyl-carrier protein] + H+ in the cytosol. fatty-acyl-ACP hydrolase, no gene assigned.
- palmitate + CoA + ATP → palmitoyl-CoA + diphosphate + AMP in the cytosol. Palmitate:CoA ligase (AMP-forming), no gene assigned.

Genes: bin_011_contig5_53615_53944_-, bin_011_contig5_53334_53588_-, bin_011_contig5_52710_53108_-, bin_011_contig5_57513_57836_-, bin_011_contig5_51824_52258_-, bin_011_contig5_54133_54687_-, bin_011_contig5_53957_54136_-, bin_011_contig9_10674_11477_-, bin_011_contig1_17065_17469_+, bin_011_contig5_48048_48812_-